bacimethrin and bacimethrin pyrophosphate biosynthesis in an organism or community that the file does not name
Subsystem of metaCycRxns (SysBioChalmers/RAVEN), a genome-scale metabolic model of an organism or community that the file does not name. It holds 4 reactions.

reaction | equation | compartment | EC | gene rule | PMID
RXN-15911 | CMP + (-)CH2H4folate + H2O -> 5-hydroxymethylcytidine 5'-phosphate + H4PteGlun | several | - | - | 24654570
RXN-15912 | 5-hydroxymethylcytidine 5'-phosphate + H2O -> ribose-5-phosphate + 5-hydroxymethylcytosine | several | - | - | 24654570
RXN-15913 | 5-hydroxymethylcytosine + S-Adenosyl-L-methionine -> S-Adenosyl-homocysteine + 2-methoxy-4-amino-5-hydroxymethylpyrimidine + H+ | several | - | - | 24654570
RXN-15914 | ATP + 2-methoxy-4-amino-5-hydroxymethylpyrimidine -> AMP + 4-amino-2-methoxy-5-hydroxymethylpyrimidine pyrophosphate + H+ | several | - | - | 24654570